Achromobacter xylosoxidans GCA_034078005.1 (cristalzucsd/Achromobacter_xylosoxidans): Murein Recycling
Organism: Achromobacter xylosoxidans
32 reactions and 25 genes.
The model file names no subsystems; reactions are grouped by the subsystem or pathway that their identifiers have in BiGG, VMH, KEGG or MetaCyc, so a group may be only a fragment of its pathway.

- H2O + Two disacharide linked murein units, pentapeptide crosslinked tetrapeptide (A2pm->D-ala) (middle of chain) -> Two linked disacharide pentapeptide and tetrapeptide murein units (uncrosslinked, middle of chain) in the periplasm. Murein D,D-endopeptidase (murein5px4p) (periplasm), encoded by G_WPQ35849__46__1 [WPQ35849.1] or G_WPQ37884__46__1 [WPQ37884.1] or G_WPQ34591__46__1 [WPQ34591.1] or G_WPQ32998__46__1 [WPQ32998.1].
- H2O + Three disacharide linked murein units (tetrapeptide crosslinked tetrapeptide (A2pm->D-ala) & tetrapeptide corsslinked tetrapeptide (A2pm->D-ala)) (middle of chain) -> Three disacharide linked murein units (tetrapeptide crosslinked tetrapeptide (A2pm->D-ala), one uncrosslinked tetrapaptide) (middle of chain) in the periplasm. Murein D,D-endopeptidase (murein4px4px4p) (periplasm), encoded by G_WPQ35849__46__1 [WPQ35849.1] or G_WPQ37884__46__1 [WPQ37884.1] or G_WPQ34591__46__1 [WPQ34591.1] or G_WPQ32998__46__1 [WPQ32998.1].
- Three disacharide linked murein units (tetrapeptide crosslinked tetrapeptide (A2pm->D-ala), one uncrosslinked tetrapaptide) (middle of chain) -> N-Acetyl-D-glucosamine(anhydrous)N-Acetylmuramyl-tetrapeptide + Two disacharide linked murein units, tetrapeptide corsslinked tetrapeptide (A2pm->D-ala) (middle of chain) in the periplasm. Murein lytic transglycosylase (murein4px4p4p) (periplasm), encoded by G_WPQ33777__46__1 [WPQ33777.1] or G_WPQ35688__46__1 [WPQ35688.1] or G_WPQ34729__46__1 [WPQ34729.1] or G_WPQ33579__46__1 [WPQ33579.1].
- H2O + N-Acetyl-D-glucosamine(anhydrous)N-Acetylmuramyl-tetrapeptide -> L-alanine-D-glutamate-meso-2,6-diaminoheptanedioate-D-alanine + N-Acetyl-D-glucosamine(anhydrous)N-Acetylmuramic acid in the periplasm. N-Acetyl-D-glucosamine(anhydrous)N-Acetylmuramyl-tetrapeptide amidase (periplasm), encoded by G_WPQ33968__46__1 [WPQ33968.1] or G_WPQ34556__46__1 [WPQ34556.1] or G_WPQ32679__46__1 [WPQ32679.1].
- H2O + L-alanine-D-glutamate-meso-2,6-diaminoheptanedioate-D-alanine -> L-alanine-D-glutamate-meso-2,6-diaminoheptanedioate + D-Alanine in the periplasm. Tetrapeptide L,D-carboxypeptidase (periplasm), encoded by G_WPQ34591__46__1 [WPQ34591.1].
- L-alanine-D-glutamate-meso-2,6-diaminoheptanedioate [periplasm] + ATP [cytoplasm] + H2O [cytoplasm] -> H+ [cytoplasm] + ADP [cytoplasm] + Phosphate [cytoplasm] + L-alanine-D-glutamate-meso-2,6-diaminoheptanedioate [cytoplasm]. Tripeptide (LalaDgluMdap) transport via ABC system (periplasm), encoded by (G_WPQ38475__46__1 [WPQ38475.1] and G_WPQ35563__46__1 [WPQ35563.1]) or G_WPQ37502__46__1 [WPQ37502.1] or (G_WPQ35562__46__1 [WPQ35562.1] and G_WPQ36028__46__1 [WPQ36028.1] and G_WPQ35192__46__1 [WPQ35192.1]).
- UDP-N-acetylmuramate + ATP + L-alanine-D-glutamate-meso-2,6-diaminoheptanedioate -> H+ + ADP + Phosphate + UDP-N-acetylmuramoyl-L-alanyl-D-gamma-glutamyl-meso-2,6-diaminopimelate in the cytoplasm. UDP-N-acetylmuramate:L-alanyl-gamma-D-glutamyl-meso-diaminopimelate ligase, encoded by G_WPQ33610__46__1 [WPQ33610.1].
- H2O + L-alanine-D-glutamate-meso-2,6-diaminoheptanedioate -> Meso-2,6-Diaminoheptanedioate + L-alanine-D-glutamate in the cytoplasm. L-alanyl-gamma-D-glutamyl-meso-diaminopimelate hydrolase, encoded by G_WPQ36137__46__1 [WPQ36137.1].
- H+ [periplasm] + N-Acetyl-D-glucosamine(anhydrous)N-Acetylmuramic acid [periplasm] -> H+ [cytoplasm] + N-Acetyl-D-glucosamine(anhydrous)N-Acetylmuramic acid [cytoplasm]. GlcNAc-anhMurNAc transport in via proton symport (periplasm), encoded by G_WPQ38406__46__1 [WPQ38406.1].
- N-Acetyl-D-glucosamine(anhydrous)N-Acetylmuramic acid + H2O -> N-Acetyl-D-glucosamine + 1,6-anhydrous-N-Acetylmuramate in the cytoplasm. N-Acetyl-D-glucosamine(anhydrous)N-Acetylmuramyl beta -1,4-N-acetylglucosaminidase, encoded by G_WPQ37557__46__1 [WPQ37557.1].
- ATP + H2O + 1,6-anhydrous-N-Acetylmuramate -> H+ + N-acetylmuramate 6-phosphate + ADP in the cytoplasm. 1,6-anhydrous-N-Acetylmuramate kinase, encoded by G_WPQ33653__46__1 [WPQ33653.1].
- H2O + N-Acetyl-D-glucosamine(anhydrous)N-Acetylmuramyl-tetrapeptide -> N-Acetyl-D-glucosamine(anhydrous)N-Acetylmuramyl-tripeptide + D-Alanine in the periplasm. N-Acetyl-D-glucosamine(anhydrous)N-Acetylmuramyl-tetrapeptide L,D-carboxypeptidase (periplasmic), encoded by G_WPQ34591__46__1 [WPQ34591.1].
- H2O + N-Acetyl-D-glucosamine(anhydrous)N-Acetylmuramyl-tripeptide -> L-alanine-D-glutamate-meso-2,6-diaminoheptanedioate + N-Acetyl-D-glucosamine(anhydrous)N-Acetylmuramic acid in the periplasm. N-Acetyl-D-glucosamine(anhydrous)N-Acetylmuramyl-tripeptide amidase (periplasm), encoded by G_WPQ33968__46__1 [WPQ33968.1] or G_WPQ34556__46__1 [WPQ34556.1] or G_WPQ32679__46__1 [WPQ32679.1].
- H+ [periplasm] + N-Acetyl-D-glucosamine(anhydrous)N-Acetylmuramyl-tripeptide [periplasm] -> H+ [cytoplasm] + N-Acetyl-D-glucosamine(anhydrous)N-Acetylmuramyl-tripeptide [cytoplasm]. GlcNAc-anhMurNAc tripeptide transport in via proton symport (periplasm), encoded by G_WPQ38406__46__1 [WPQ38406.1].
- N-Acetyl-D-glucosamine(anhydrous)N-Acetylmuramyl-tripeptide + H2O -> 1,6-anhydrous-N-Acetylmuramyl-tripeptide + N-Acetyl-D-glucosamine in the cytoplasm. N-Acetyl-D-glucosamine(anhydrous)N-Acetylmuramyl-tripeptide beta -1,4-N-acetylglucosaminidase, encoded by G_WPQ37557__46__1 [WPQ37557.1].
- 1,6-anhydrous-N-Acetylmuramyl-tripeptide + H2O -> 1,6-anhydrous-N-Acetylmuramate + L-alanine-D-glutamate-meso-2,6-diaminoheptanedioate in the cytoplasm. Anhydrous-N-Acetylmuramyl-tripeptide amidase, encoded by G_WPQ32377__46__1 [WPQ32377.1].
- N-Acetyl-D-glucosamine(anhydrous)N-Acetylmuramyl-tripeptide + H2O -> N-Acetyl-D-glucosamine(anhydrous)N-Acetylmuramic acid + L-alanine-D-glutamate-meso-2,6-diaminoheptanedioate in the cytoplasm. N-Acetyl-D-glucosamine(anhydrous)N-Acetylmuramyl-tripeptide amidase, encoded by G_WPQ32377__46__1 [WPQ32377.1].
- H+ [periplasm] + N-Acetyl-D-glucosamine(anhydrous)N-Acetylmuramyl-tetrapeptide [periplasm] -> H+ [cytoplasm] + N-Acetyl-D-glucosamine(anhydrous)N-Acetylmuramyl-tetrapeptide [cytoplasm]. GlcNAc-anhMurNAc tetrapeptide transport in via proton symport (periplasm), encoded by G_WPQ38406__46__1 [WPQ38406.1].
- N-Acetyl-D-glucosamine(anhydrous)N-Acetylmuramyl-tetrapeptide + H2O -> N-Acetyl-D-glucosamine(anhydrous)N-Acetylmuramyl-tripeptide + D-Alanine in the cytoplasm. N-Acetyl-D-glucosamine(anhydrous)N-Acetylmuramyl-tetrapeptide L,D-carboxypeptidase, encoded by G_WPQ35780__46__1 [WPQ35780.1].
- N-Acetyl-D-glucosamine(anhydrous)N-Acetylmuramyl-tetrapeptide + H2O -> N-Acetyl-D-glucosamine + 1,6-anhydrous-N-Acetylmuramyl-tetrapeptide in the cytoplasm. N-Acetyl-D-glucosamine(anhydrous)N-Acetylmuramyl-tetrapeptide beta -1,4-N-acetylglucosaminidase, encoded by G_WPQ37557__46__1 [WPQ37557.1].
- 1,6-anhydrous-N-Acetylmuramyl-tetrapeptide + H2O -> 1,6-anhydrous-N-Acetylmuramyl-tripeptide + D-Alanine in the cytoplasm. Anhydrous-N-Acetylmuramyl-tetrapeptide L,D-carboxypeptidase, encoded by G_WPQ35780__46__1 [WPQ35780.1].
- 1,6-anhydrous-N-Acetylmuramyl-tetrapeptide + H2O -> L-alanine-D-glutamate-meso-2,6-diaminoheptanedioate-D-alanine + 1,6-anhydrous-N-Acetylmuramate in the cytoplasm. Anhydrous-N-Acetylmuramyl-tetrapeptide amidase, encoded by G_WPQ32377__46__1 [WPQ32377.1].
- L-alanine-D-glutamate-meso-2,6-diaminoheptanedioate-D-alanine + H2O -> D-Alanine + L-alanine-D-glutamate-meso-2,6-diaminoheptanedioate in the cytoplasm. Tetrapeptide L,D-carboxypeptidase, encoded by G_WPQ35780__46__1 [WPQ35780.1].
- UDP-N-acetylmuramate + ATP + L-alanine-D-glutamate-meso-2,6-diaminoheptanedioate-D-alanine -> H+ + ADP + Phosphate + UDP-N-acetylmuramoyl-L-alanyl-D-gamma-glutamyl-meso-2,6-diaminopimelate-D-alanine in the cytoplasm. UDP-N-acetylmuramate:L-alanyl-gamma-D-glutamyl-meso-diaminopimelate-D-alanine ligase, encoded by G_WPQ33610__46__1 [WPQ33610.1].
- UDP-N-acetylmuramoyl-L-alanyl-D-gamma-glutamyl-meso-2,6-diaminopimelate-D-alanine + H2O -> UDP-N-acetylmuramoyl-L-alanyl-D-gamma-glutamyl-meso-2,6-diaminopimelate + D-Alanine in the cytoplasm. UDP-N-acetylmuramoyl-L-alanyl-D-gamma-glutamyl-meso-2,6-diaminopimelate-D-alanine L,D-carboxypeptidase, encoded by G_WPQ35780__46__1 [WPQ35780.1].
- N-Acetyl-D-glucosamine(anhydrous)N-Acetylmuramyl-tetrapeptide + H2O -> L-alanine-D-glutamate-meso-2,6-diaminoheptanedioate-D-alanine + N-Acetyl-D-glucosamine(anhydrous)N-Acetylmuramic acid in the cytoplasm. N-Acetyl-D-glucosamine(anhydrous)N-Acetylmuramyl-tetrapeptide amidase, encoded by G_WPQ32377__46__1 [WPQ32377.1].
- H2O + Two disacharide linked murein units, tetrapeptide corsslinked tetrapeptide (A2pm->D-ala) (middle of chain) -> Two linked disacharide tetrapeptide murein units (uncrosslinked, middle of chain) in the periplasm. Murein D,D-endopeptidase (murein4px4p) (periplasm), encoded by G_WPQ34591__46__1 [WPQ34591.1] or G_WPQ35849__46__1 [WPQ35849.1] or G_WPQ37884__46__1 [WPQ37884.1] or G_WPQ33654__46__1 [WPQ33654.1].
- Two linked disacharide tetrapeptide murein units (uncrosslinked, middle of chain) -> 2 N-Acetyl-D-glucosamine(anhydrous)N-Acetylmuramyl-tetrapeptide in the periplasm. Murein lytic transglycosylase (murein4p4p) (periplasm), encoded by G_WPQ33777__46__1 [WPQ33777.1] or G_WPQ35688__46__1 [WPQ35688.1] or G_WPQ34729__46__1 [WPQ34729.1] or G_WPQ33579__46__1 [WPQ33579.1].
- Two disacharide linked murein units, tripeptide crosslinked tetrapeptide (A2pm->D-ala) (middle of chain) + H2O -> Two linked disacharide tetrapeptide and tripeptide murein units (uncrosslinked, middle of chain) in the periplasm. Murein D,D-endopeptidase (murein3px4p) (periplasm), encoded by G_WPQ34591__46__1 [WPQ34591.1] or G_WPQ35849__46__1 [WPQ35849.1] or G_WPQ37884__46__1 [WPQ37884.1] or G_WPQ33654__46__1 [WPQ33654.1].
- Two linked disacharide tetrapeptide and tripeptide murein units (uncrosslinked, middle of chain) -> N-Acetyl-D-glucosamine(anhydrous)N-Acetylmuramyl-tetrapeptide + N-Acetyl-D-glucosamine(anhydrous)N-Acetylmuramyl-tripeptide in the periplasm. Murein lytic transglycosylase (murein4p3p) (periplasm), encoded by G_WPQ33777__46__1 [WPQ33777.1] or G_WPQ35688__46__1 [WPQ35688.1] or G_WPQ34729__46__1 [WPQ34729.1] or G_WPQ33579__46__1 [WPQ33579.1].
- H2O + Two disacharide linked murein units, tripeptide crosslinked tripeptide (A2pm->A2pm) (middle of chain) -> Two linked disacharide tripeptide murein units (uncrosslinked, middle of chain) in the periplasm. Murein L,D-endopeptidase (murein3px3p) (periplasm), encoded by G_WPQ35849__46__1 [WPQ35849.1] or G_WPQ34591__46__1 [WPQ34591.1].
- Two linked disacharide tripeptide murein units (uncrosslinked, middle of chain) -> 2 N-Acetyl-D-glucosamine(anhydrous)N-Acetylmuramyl-tripeptide in the periplasm. Murein lytic transglycosylase (murein3p3p) (periplasm), encoded by G_WPQ33777__46__1 [WPQ33777.1] or G_WPQ35688__46__1 [WPQ35688.1] or G_WPQ34729__46__1 [WPQ34729.1] or G_WPQ33579__46__1 [WPQ33579.1].